One subsystem of AGORA2 Escherichia coli KTE198, a genome-scale metabolic model of Escherichia coli KTE198, version 2.01: 38 reactions and 64 genes.

reaction | equation | compartment | EC | gene rule | PMID
6-phospho-beta-glucosidase | H2O + Salicin 6-phosphate → 2-(Hydroxymethyl)phenol + D-Glucose 6-phosphate | cytosol | 3.2.1.86 | WP_000078766.1 or A157_RS19565 or WP_001336277.1 or A157_RS15090 or WP_000110363.1 | -
alpha-D-Glucose 6-phosphate ketol-isomerase | D-Glucose 6-phosphate ⇌ beta-D-glucose 6-phosphate | cytosol | 5.3.1.9 | A157_RS13225 or WP_000789986.1 | -
beta-D-Glucose 6-phosphate ketol-isomerase | beta-D-glucose 6-phosphate ⇌ D-Fructose 6-phosphate | cytosol | 5.3.1.9 | A157_RS13225 or WP_000789986.1 | -
Phosphofructokinase | ATP + D-Fructose 6-phosphate → ADP + D-Fructose 1,6-bisphosphate + H+ | cytosol | 2.7.1.11 | 1181744.3.2422_23.peg or 1181744.3.5063_22.peg | -
Fructose-Bisphosphate Aldolase | D-Fructose 1,6-bisphosphate ⇌ Dihydroxyacetone phosphate + Glyceraldehyde 3-phosphate | cytosol | 4.1.2.13 | 1181744.3.2986_4.peg or 1181744.3.3925_5.peg | -
Triose-Phosphate Isomerase | Dihydroxyacetone phosphate ⇌ Glyceraldehyde 3-phosphate | cytosol | 5.3.1.1 | 1181744.3.5067_45.peg | -
Glyceraldehyde-3-Phosphate Dehydrogenase | Glyceraldehyde 3-phosphate + NAD+ + phosphate ⇌ 3-Phospho-D-glyceroyl phosphate + H+ + NADH | cytosol | 1.2.1.12, 1.2.1.59 | - | -
Acylphosphatase | 3-Phospho-D-glyceroyl phosphate + H2O → 3-Phospho-D-glycerate + H+ + phosphate | cytosol | 3.6.1.7 | A157_RS06280 | -
Phosphoglycerate Kinase | 3-Phospho-D-glycerate + ATP ⇌ 3-Phospho-D-glyceroyl phosphate + ADP | cytosol | 2.7.2.3 | 1181744.3.3926_30.peg | -
Diphosphoglyceromutase | 3-Phospho-D-glyceroyl phosphate ⇌ 2,3-bisphosphonato-D-glycerate(5-) + H+ | cytosol | 5.4.2.4 | A157_RS24080 | -
Phosphoglycerate Mutase | D-Glycerate 2-phosphate ⇌ 3-Phospho-D-glycerate | cytosol | 5.4.2.1, 5.4.2.11, 5.4.2.12 | 1181744.3.1240_33.peg or 1181744.3.469_33.peg or 1181744.3.4746_34.peg | -
Fructose-Bisphosphatase | D-Fructose 1,6-bisphosphate + H2O → D-Fructose 6-phosphate + phosphate | cytosol | 3.1.3.11 | 1181744.3.288_8.peg or 1181744.3.3935_10.peg or 1181744.3.5073_10.peg | -
Glucose-6-Phosphate Isomerase | D-Glucose 6-phosphate ⇌ D-Fructose 6-phosphate | cytosol | 5.3.1.9 | 1181744.3.22_27.peg | -
phosphoglucomutase | beta D-Glucose 1-phosphate ⇌ beta-D-glucose 6-phosphate | cytosol | 5.4.2.2 | (A157_RS04120 or WP_000775794.1) or (A157_RS04120 or WP_000775794.1) | -
Phosphoglucomutase | D-Glucose 1-phosphate ⇌ D-Glucose 6-phosphate | cytosol | 5.4.2.2, 5.4.2.5, 5.4.2.8 | (A157_RS07920 or WP_001297249.1) or (A157_RS04120 or WP_000775794.1) | -
Salicin 6 phosphate glucohydrolase | H2O + Salicin 6-phosphate → 2-(Hydroxymethyl)phenol + beta-D-glucose 6-phosphate | cytosol | 3.2.1.86 | A157_RS20520 or (WP_000078766.1 or A157_RS19565 or WP_001336277.1 or A157_RS15090 or WP_000110363.1) or (WP_000110363.1 or A157_RS15090 or WP_000078766.1 or A157_RS19565 or WP_001336277.1) | -
Arbutin 6-phosphate glucohydrolase | Arbutin 6-phosphate + H2O → D-Glucose 6-phosphate + Hydroquinone | cytosol | 3.2.1.86 | A157_RS15090 or WP_000110363.1 or WP_000078766.1 or WP_001336277.1 or A157_RS19565 | -
Arbutin 6-phosphate glucohydrolase | Arbutin 6-phosphate + H2O → beta-D-glucose 6-phosphate + Hydroquinone | cytosol | 3.2.1.86 | A157_RS20520 or (WP_000110363.1 or A157_RS15090 or A157_RS19565 or WP_001336277.1 or WP_000078766.1) or (A157_RS15090 or WP_000110363.1 or WP_000078766.1 or WP_001336277.1 or A157_RS19565) | -
alpha-D-Hexose 1-phosphate 1,6-phosphomutase | alpha-D-Hexose 1-phosphate ⇌ alpha-D-Hexose 6-phosphate | cytosol | - | WP_000775794.1 or A157_RS04120 | -
alcohol dehydrogenase (ethanol) | Ethanol + NAD+ ⇌ Acetaldehyde + H+ + NADH | cytosol | 1.1.1.1, 1.1.1.71 | (WP_000741518.1 or A157_RS15800 or A157_RS03070 or A157_RS09490 or WP_001058802.1 or A157_RS04775 or A157_RS11860) or (A157_RS11860 or WP_001058802.1 or A157_RS04775 or A157_RS09490 or A157_RS03070 or A157_RS15800 or WP_000741518.1) | -
Aldehyde Dehydrogenase (Acetaldehyde, NAD) | Acetaldehyde + H2O + NAD+ → Acetate + 2 H+ + NADH | cytosol | 1.2.1.3, 1.2.1.5 | WP_001405735.1 or WP_000153502.1 | -
Acetyl Coenzyme A Synthetase | Acetate + ATP + CoA → Acetyl-CoA + AMP + Diphosphate | cytosol | 6.2.1.1 | WP_000078239.1 or A157_RS12995 | -
pyruvate dehydrogenase (dihydrolipoamide) reversible | S-Acetyldihydrolipoamide + CoA ⇌ Acetyl-CoA + dihydrolipoamide | cytosol | 2.3.1.12 | A157_RS10655 | -
pyruvate dehydrogenase (dihydrolipoamide dehydrogenase) | dihydrolipoamide + NAD+ → H+ + lipoamide + NADH | cytosol | 1.8.1.4 | A157_RS10650 or A157_RS10650 or A157_RS09595 | -
aldehyde dehydrogenase D glyceraldehyde NAD | D-Glyceraldehyde + H2O + NAD+ → D-glycerate + 2 H+ + NADH | cytosol | - | WP_000153502.1 or WP_001405735.1 | -
6-phospho-beta-glucosidase | 6-Phospho-beta-D-glucosyl-(1,4)-D-glucose + H2O → D-Glucose 6-phosphate + D-glucose | cytosol | 3.2.1.86 | (WP_001336277.1 or A157_RS19565 or WP_000078766.1 or WP_000110363.1 or A157_RS15090) or (A157_RS15090 or WP_000110363.1 or WP_000078766.1 or WP_001336277.1 or A157_RS19565) | -
aldose 1-epimerase (glucose), reversible | beta D-glucose ⇌ D-glucose | cytosol | 5.1.3.3 | (A157_RS07620 or WP_001295268.1) or A157_RS07605 | -
Hexokinase (D-Glucose:ATP) | ATP + D-glucose → ADP + D-Glucose 6-phosphate + H+ | cytosol | 2.7.1.1, 2.7.1.2 | WP_000170340.1 or A157_RS22205 | -
Enolase | D-Glycerate 2-phosphate ⇌ H2O + Phosphoenolpyruvate | cytosol | 4.2.1.11 | 1181744.3.3755_3.peg | -
Pyruvate Kinase | ADP + H+ + Phosphoenolpyruvate → ATP + Pyruvate | cytosol | 2.7.1.40 | 1181744.3.2373_36.peg or 1181744.3.2563_36.peg | -
L-Lactate Dehydrogenase | L-lactate + NAD+ ⇌ H+ + NADH + Pyruvate | cytosol | 1.1.1.27 | A157_RS15715 or A157_RS15715 | -
phosphoenolpyruvate synthase | ATP + H2O + Pyruvate → AMP + 2 H+ + Phosphoenolpyruvate + phosphate | cytosol | 2.7.9.2 | WP_000069375.1 or A157_RS02170 | -
fructose-1-phosphate kinase | ATP + D-Fructose 1-phosphate → ADP + D-Fructose 1,6-bisphosphate + H+ | cytosol | 2.7.1.56 | (unknown gene and (WP_000091263.1 or A157_RS23225)) or (A157_RS07615 or WP_000053415.1) | -
Glucose-1-phosphatase, irreversible | D-Glucose 1-phosphate + H2O → D-glucose + phosphate | cytosol | - | A157_RS13625 or WP_001554950.1 or A157_RS06115 | -
glucose-1-phosphate adenylyltransferase | ATP + D-Glucose 1-phosphate + H+ → ADP alpha-D-glucoside(2-) + Diphosphate | cytosol | 2.7.7.27 | (WP_000253975.1 or A157_RS16640) and unknown gene | -
ATPD-glucose 6-phosphotransferase | ATP + beta D-glucose → ADP + beta-D-glucose 6-phosphate + H+ | cytosol | 2.7.1.1 | WP_000170340.1 or A157_RS22205 | -
3-Phospho-D-erythronate hydro-lyase | 3-Phospho-D-erythronate ⇌ H2O + Phosphoenol-4-deoxy-3-tetrulosonate | cytosol | - | A157_RS22760 or WP_001255628.1 | -
Phosphofructokinase | ATP + D-Tagatose 6-phosphate → ADP + H+ + D-Tagatose 1,6-biphosphate | cytosol | 2.7.1.11 | (unknown gene and (A157_RS23225 or WP_000091263.1)) or A157_RS14170 or (WP_000053415.1 or A157_RS07615) | -

Genes: WP_000078766.1, A157_RS19565, WP_001336277.1, A157_RS15090, WP_000110363.1, A157_RS20520, WP_000078239.1, A157_RS12995, A157_RS06280, WP_000775794.1, A157_RS04120, WP_000741518.1, A157_RS15800, A157_RS03070, A157_RS09490, WP_001058802.1, A157_RS04775, A157_RS11860, WP_001405735.1, WP_000153502.1, A157_RS24080, 1181744.3.3755_3.peg, 1181744.3.2986_4.peg, 1181744.3.3925_5.peg, 1181744.3.288_8.peg, 1181744.3.3935_10.peg, 1181744.3.5073_10.peg, WP_000091263.1, A157_RS23225, A157_RS07615, WP_000053415.1, A157_RS13625, WP_001554950.1, A157_RS06115, A157_RS13225, WP_000789986.1, A157_RS07620, WP_001295268.1, A157_RS07605, WP_000253975.1, A157_RS16640, WP_000170340.1, A157_RS22205, A157_RS15715, A157_RS10655, A157_RS10650, A157_RS09595, A157_RS22760, WP_001255628.1, 1181744.3.2422_23.peg, 1181744.3.5063_22.peg, A157_RS14170, 1181744.3.22_27.peg, 1181744.3.3926_30.peg, 1181744.3.1240_33.peg, 1181744.3.469_33.peg, 1181744.3.4746_34.peg, A157_RS07920, WP_001297249.1, WP_000069375.1, A157_RS02170, 1181744.3.2373_36.peg, 1181744.3.2563_36.peg, 1181744.3.5067_45.peg

Subsystem: Glycolysis/gluconeogenesis